One subsystem of EMBL GEMs Eikenella corrodens ATCC 23834, a genome-scale metabolic model of Eikenella corrodens ATCC 23834: 5 reactions and 5 genes.
The model file names no subsystems; reactions are grouped by the subsystem or pathway that their identifiers have in BiGG, VMH, KEGG or MetaCyc, so a group may be only a fragment of its pathway.

1. Malic enzyme (NAD), EC 1.1.1.39
   L-Malate + NAD+ => CO2 + NADH + Pyruvate  (cytosol)
   Genes: CKV94_RS04410

2. Malic enzyme (NADP), EC 1.1.1.40
   L-Malate + NADP+ => CO2 + NADPH + Pyruvate  (cytosol)
   Genes: CKV94_RS08190

3. Inorganic diphosphatase, EC 3.6.1.1
   H2O + Diphosphate => H+ + 2 Phosphate  (cytosol)
   Genes: CKV94_RS07875 or surE

4. Inorganic triphosphatase, EC 3.6.1.25
   H2O + Inorganic triphosphate => H+ + Phosphate + Diphosphate  (cytosol)
   Genes: surE

5. Phosphoenolpyruvate carboxylase, EC 4.1.1.31
   CO2 + H2O + Phosphoenolpyruvate => H+ + Oxaloacetate + Phosphate  (cytosol)
   Genes: ppc

Genes: CKV94_RS04410, CKV94_RS08190, CKV94_RS07875, surE, ppc

Subsystem: Anaplerotic Reactions